AGORA2 Acinetobacter baumannii Naval 21: Vitamin B2 metabolism
Organism: Acinetobacter baumannii Naval 21
13 reactions and 11 genes.

- D-ribulose 5-phosphate(2-) => 3,4-dihydroxy-2-butanone 4-phosphate + Formate + H+ in the cytosol. 3,4-Dihydroxy-2-butanone-4-phosphate synthase (EC 4.1.99.12), encoded by 903923.3."1101_6.peg or 903923.3.2132_6".peg.
- 4-(1-D-Ribitylamino)-5-aminouracil + 3,4-dihydroxy-2-butanone 4-phosphate => 6,7-Dimethyl-8-(1-D-ribityl)lumazine + 2 H2O + phosphate in the cytosol. riboflavin synthase (EC 2.5.1.9), encoded by 903923.3.1102_8.peg.
- 2 6,7-Dimethyl-8-(1-D-ribityl)lumazine => 4-(1-D-Ribitylamino)-5-aminouracil + Riboflavin in the cytosol. riboflavin synthase (EC 2.5.1.9), encoded by 903923.3.2197_10.peg.
- ATP + Riboflavin => ADP + FMN + H+ in the cytosol. Riboflavin Kinase (EC 2.7.1.26), encoded by 903923.3.3534_17_19.peg.
- ATP + FMN + H+ => FAD + Diphosphate in the cytosol. FMN Adenylyltransferase (EC 2.7.7.2), encoded by 903923.3.3534_17_19.peg.
- FMN + H+ + NADH => Reduced FMN + NAD+ in the cytosol. FMN reductase (EC 1.5.1.29), encoded by ACINNAV21_RS15870.
- 2,5-Diamino-6-(ribosylamino)-4-(3H)-pyrimidinone 5-phosphate + H2O + H+ => 5-Amino-6-(5-phosphoribosylamino)uracil + Ammonium in the cytosol. diaminohydroxyphosphoribosylaminopryrimidine deaminase (25drapp) (EC 3.5.4.26), encoded by 903923.3.2199_2_5.peg.
- 5-Amino-6-(5-phosphoribosylamino)uracil + H+ + NADPH => 5-Amino-6-(5-phosphoribitylamino)uracil + NADP+ in the cytosol. 5-amino-6-(5-phosphoribosylamino)uracil reductase (EC 1.1.1.193), encoded by 903923.3.2199_2_5.peg.
- 5-Amino-6-(5-phosphoribitylamino)uracil + H2O => 4-(1-D-Ribitylamino)-5-aminouracil + phosphate in the cytosol. pyrimidine phosphatase (EC 3.1.3.-), no gene assigned.
- GTP + 3 H2O => 2,5-Diamino-6-hydroxy-4-(5-phosphoribosylamino)-pyrimidine + Formate + 2 H+ + Diphosphate in the cytosol. GTP cyclohydrolase II (EC 3.5.4.25), encoded by 903923.3."1101_6.peg or 903923.3.1870".peg.
- 2,5-Diamino-6-hydroxy-4-(5-phosphoribosylamino)-pyrimidine + H2O + H+ => 5-Amino-6-(5-phosphoribosylamino)uracil + Ammonium in the cytosol. diaminohydroxyphosphoribosylaminopyrimidine deaminase (EC 3.5.4.26), encoded by ACINNAV21_RS15535 and ACINNAV21_RS15535.
- ATP + GTP => AMP + Guanosine 3-diphosphate 5-triphosphate + H+ in the cytosol. GTP diphosphokinase (EC 2.7.6.5), encoded by ACINNAV21_RS12090.
- H2O + NMN => phosphate + N-Ribosylnicotinamide in the cytosol. 5-Nucleotidase (dTMP) (EC 3.1.3.35, 3.1.3.5, 3.1.3.89), encoded by ACINNAV21_RS16610.

Genes: 903923.3.2199_2_5.peg, 903923.3."1101_6.peg, 903923.3.2132_6".peg, ACINNAV21_RS15535, 903923.3.3534_17_19.peg, ACINNAV21_RS15870, 903923.3.1870".peg, ACINNAV21_RS12090, ACINNAV21_RS16610, 903923.3.1102_8.peg, 903923.3.2197_10.peg